EMBL GEMs Bacillus atrophaeus SRCM101359: Inorganic Ion Transport and Metabolism
Organism: Bacillus atrophaeus SRCM101359
15 reactions and 6 genes.
The model file names no subsystems; reactions are grouped by the subsystem or pathway that their identifiers have in BiGG, VMH, KEGG or MetaCyc, so a group may be only a fragment of its pathway.

reaction | equation | compartment | EC | gene rule | PMID
CD2tpp: Cadmium (+2) transport in via permease (no H+) | Cadmium [periplasm] -> Cadmium [cytosol] | several | - | - | -
CLt3_2pp: Chloride transport out via proton antiport (2:1) (periplasm) | H+ [cytosol] + 2 Chloride [periplasm] -> 2 Chloride [cytosol] + H+ [periplasm] | several | - | - | -
CU1Opp: Cuprous Oxidase (Cu+1) | 4 Cu+ + 4 H+ + O2 -> 4 Cu2+ + 2 H2O | periplasm | 1.16.3 | WP_003328493.1 | -
ENTERES: Enterochelin Esterase | Enterochelin + 3 H2O -> 3 2,3-dihydroxybenzoylserine + 3 H+ | cytosol | 3.1.1 | WP_088116373.1 | -
ENTERGLCT1: Glycosyl transferase | Enterochelin + UDPglucose -> H+ + UDP + Enterobactin monoglycosylated | cytosol | - | WP_010788301.1 | -
ENTERGLCT2: Glycosyl transferase | UDPglucose + Enterobactin monoglycosylated -> H+ + UDP + Salmochelin-S4 | cytosol | - | WP_010788301.1 | -
FE2abcpp: Iron (II) transport via ABC system (periplasm) | ATP [cytosol] + H2O [cytosol] + Fe2+ [periplasm] -> ADP [cytosol] + Fe2+ [cytosol] + H+ [cytosol] + Phosphate [cytosol] | several | - | WP_088116432.1 | -
FEROpp: Ferroxidase | 4 Fe2+ + 4 H+ + O2 -> 4 Fe3+ + 2 H2O | periplasm | 1.16.3.1 | WP_003328493.1 | -
Kt3pp: Potassium transport out via proton antiport (periplasm) | Potassium [cytosol] + H+ [periplasm] -> H+ [cytosol] + Potassium [periplasm] | several | - | WP_088118195.1 | -
MG2uabcpp: Magnesium (Mg+2) ABC transporter (ubtake, periplasm) | ATP [cytosol] + H2O [cytosol] + Magnesium [periplasm] -> ADP [cytosol] + H+ [cytosol] + Magnesium [cytosol] + Phosphate [cytosol] | several | 3.6.3.2 | AAHT65_RS13345 | -
NAt3pp: Sodium transport out via proton antiport (cytoplasm to periplasm) | Sodium [cytosol] + H+ [periplasm] -> H+ [cytosol] + Sodium [periplasm] | several | - | WP_088118195.1 | -
NH4tpp: Ammonia reversible transport (periplasm) | Ammonium [periplasm] <-> Ammonium [cytosol] | several | - | none (spontaneous) | -
O2tpp: O2 transport via diffusion (periplasm) | O2 [periplasm] <-> O2 [cytosol] | several | - | none (spontaneous) | -
SALCHS4tex: Salmochelin S4 transport secretion periplasm | H+ [periplasm] + Salmochelin-S4 [periplasm] -> H+ [cytosol] + Salmochelin-S4 [extracellular space] | several | - | - | -
SULabcpp: Sulfate transport via ABC system (periplasm) | ATP [cytosol] + H2O [cytosol] + Sulfate [periplasm] -> ADP [cytosol] + H+ [cytosol] + Phosphate [cytosol] + Sulfate [cytosol] | several | 3.6.3.25 | - | -